Pathway: Biosynthesis of cofactors - Histoplasma mississippiense
KEGG pathway aje01240
Organism: Histoplasma mississippiense (Eukaryotes > Fungi > Ascomycetes > Eurotiomycetes)
Derived from the reference map by orthology, which does not show that the pathway is active here.
Class: Pathway map

[Thiamine biosynthesis, pyridoxal-5P => TMP/thiamine/TPP (module M00898, complete in this genome)]
Step 1: Glycine + NAD+ => ADP-5-ethyl-4-methylthiazole-2-carboxylate. NAD+ + Glycine + [Protein]-L-cysteine <=> ADP-5-ethyl-4-methylthiazole-2-carboxylate + Nicotinamide + [Protein]-dehydroalanine + 3 H2O (R10685, EC 2.4.2.60). Catalysed by cysteine-dependent adenosine diphosphate thiazole synthase: HCAG_05915.
Step 2: ADP-5-ethyl-4-methylthiazole-2-carboxylate => 2-(2-Carboxy-4-methylthiazol-5-yl)ethyl phosphate. Reaction R10711. No gene is listed for this step.
Step 3: New starting compound: Pyridoxal phosphate => 4-Amino-2-methyl-5-(phosphooxymethyl)pyrimidine. Pyridoxal phosphate + L-Histidine <=> 4-Amino-2-methyl-5-(phosphooxymethyl)pyrimidine (R10686). Catalysed by pyrimidine precursor biosynthesis enzyme: HCAG_03261.
Step 4: 4-Amino-2-methyl-5-(phosphooxymethyl)pyrimidine => 4-Amino-5-hydroxymethyl-2-methylpyrimidine diphosphate. ATP + 4-Amino-2-methyl-5-(phosphooxymethyl)pyrimidine <=> ADP + 4-Amino-5-hydroxymethyl-2-methylpyrimidine diphosphate (R04509, EC 2.7.4.7). Catalysed by hydroxymethylpyrimidine/phosphomethylpyrimidine kinase / thiaminase: HCAG_08708.
Step 5: 4-Amino-5-hydroxymethyl-2-methylpyrimidine diphosphate + 2-(2-Carboxy-4-methylthiazol-5-yl)ethyl phosphate => Thiamin monophosphate. 4-Amino-5-hydroxymethyl-2-methylpyrimidine diphosphate + 2-(2-Carboxy-4-methylthiazol-5-yl)ethyl phosphate <=> Thiamin monophosphate + Diphosphate + CO2 (R10712, EC 2.5.1.3). Catalysed by thiamine-phosphate diphosphorylase / hydroxyethylthiazole kinase: HCAG_07304.
Step 6: Thiamin monophosphate => Thiamine. Thiamin monophosphate + H2O <=> Thiamine + Orthophosphate (R02135, EC 3.1.3.1). Catalysed by alkaline phosphatase: HCAG_04549.
Step 7: Thiamine => Thiamin diphosphate. ATP + Thiamine <=> AMP + Thiamin diphosphate (R00619, EC 2.7.6.2). Catalysed by thiamine pyrophosphokinase: HCAG_03837.

[Adenine ribonucleotide biosynthesis, IMP => ADP,ATP (module M00049, complete in this genome)]
Step 1: IMP => N6-(1,2-Dicarboxyethyl)-AMP. GTP + IMP + L-Aspartate <=> GDP + Orthophosphate + N6-(1,2-Dicarboxyethyl)-AMP (R01135, EC 6.3.4.4). Catalysed by adenylosuccinate synthase: HCAG_06743.
Step 2: N6-(1,2-Dicarboxyethyl)-AMP => AMP. N6-(1,2-Dicarboxyethyl)-AMP <=> Fumarate + AMP (R01083, EC 4.3.2.2). Catalysed by adenylosuccinate lyase: HCAG_01433.
Step 3: AMP => ADP. ATP + AMP <=> 2 ADP (R00127, EC 2.7.4.3). Catalysed by adenylate kinase: HCAG_09104; adenylate kinase: HCAG_03103. Alternatively: Nucleoside triphosphate + AMP <=> NDP + ADP (R00333, EC 2.7.4.10). Catalysed by nucleoside-triphosphate--adenylate kinase: HCAG_04791.
Step 4: ADP => ATP. ATP + NDP <=> ADP + Nucleoside triphosphate (R00331, EC 2.7.4.6). Catalysed by nucleoside-diphosphate kinase: HCAG_00544.

[Biotin biosynthesis, pimeloyl-ACP/CoA => biotin (module M00123, complete in this genome)]
Step 1: Pimeloyl-[acyl-carrier protein] => 8-Amino-7-oxononanoate. Pimeloyl-[acyl-carrier protein] + L-Alanine <=> 8-Amino-7-oxononanoate + Acyl-carrier protein + CO2 (R10124, EC 2.3.1.47). Catalysed by 8-amino-7-oxononanoate synthase: HCAG_05727.
Step 2: New starting compound: Pimeloyl-CoA => 8-Amino-7-oxononanoate. Pimeloyl-CoA + L-Alanine <=> 8-Amino-7-oxononanoate + CoA + CO2 (R03210, EC 2.3.1.47). Catalysed by 8-amino-7-oxononanoate synthase: HCAG_05727.
Step 3: 8-Amino-7-oxononanoate => 7,8-Diaminononanoate. S-Adenosyl-L-methionine + 8-Amino-7-oxononanoate <=> S-Adenosyl-4-methylthio-2-oxobutanoate + 7,8-Diaminononanoate (R03231, EC 2.6.1.62). Catalysed by bifunctional dethiobiotin synthetase / spermidine---8-amino-7-oxononanoate transaminase: HCAG_05726.
Step 4: 7,8-Diaminononanoate => Dethiobiotin. ATP + 7,8-Diaminononanoate + CO2 <=> ADP + Orthophosphate + Dethiobiotin (R03182, EC 6.3.3.3). Catalysed by bifunctional dethiobiotin synthetase / spermidine---8-amino-7-oxononanoate transaminase: HCAG_05726.
Step 5: Dethiobiotin => Biotin. Dethiobiotin + Sulfur donor + 2 S-Adenosyl-L-methionine + 2 e- + 2 H+ <=> Biotin + 2 L-Methionine + 2 5'-Deoxyadenosine (R01078, EC 2.8.1.6). Catalysed by biotin synthase: HCAG_05725.

[C1-unit interconversion, eukaryotes (module M00141, complete in this genome)]
Step 1: Tetrahydrofolate => 5,10-Methylenetetrahydrofolate. 5,10-Methylenetetrahydrofolate + Glycine + H2O <=> Tetrahydrofolate + L-Serine (R00945, EC 2.1.2.1). Catalysed by glycine hydroxymethyltransferase: HCAG_05408, HCAG_07418.
Step 2: 5,10-Methylenetetrahydrofolate <=> 5,10-Methenyltetrahydrofolate. 5,10-Methylenetetrahydrofolate + NADP+ <=> 5,10-Methenyltetrahydrofolate + NADPH (R01220, EC 1.5.1.5). Catalysed by methylenetetrahydrofolate dehydrogenase (NADP+) / methenyltetrahydrofolate cyclohydrolase / formyltetrahydrofolate synthetase: HCAG_04357.
Step 3: 5,10-Methenyltetrahydrofolate <=> 10-Formyltetrahydrofolate. 5,10-Methenyltetrahydrofolate + H2O <=> 10-Formyltetrahydrofolate + H+ (R01655, EC 3.5.4.9). Catalysed by methylenetetrahydrofolate dehydrogenase (NADP+) / methenyltetrahydrofolate cyclohydrolase / formyltetrahydrofolate synthetase: HCAG_04357.
Step 4: 10-Formyltetrahydrofolate => Tetrahydrofolate. Tetrahydrofolate + Formate + ATP <=> ADP + Orthophosphate + 10-Formyltetrahydrofolate (R00943, EC 6.3.4.3). Catalysed by methylenetetrahydrofolate dehydrogenase (NADP+) / methenyltetrahydrofolate cyclohydrolase / formyltetrahydrofolate synthetase: HCAG_04357.

[Lipoic acid biosynthesis, eukaryotes, octanoyl-ACP => dihydrolipoyl-H (module M00882, complete in this genome)]
Step 1: Octanoyl-[acp] => [Glycine cleavage system H]-N6-octanoyl-L-lysine. Octanoyl-[acp] + Glycine cleavage system H <=> [Glycine cleavage system H]-N6-octanoyl-L-lysine + Acyl-carrier protein (R12428, EC 2.3.1.181). Catalysed by lipoyl(octanoyl) transferase 2: HCAG_02212.
Step 2: [Glycine cleavage system H]-N6-octanoyl-L-lysine => Dihydrolipoylprotein. [Glycine cleavage system H]-N6-octanoyl-L-lysine + [Fe-S] cluster scaffold protein carrying a [4Fe-4S]2+ cluster + 2 S-Adenosyl-L-methionine + 2 Reduced [2Fe-2S] ferredoxin + 8 H+ <=> Dihydrolipoylprotein + [Fe-S] cluster scaffold protein + 2 Hydrogen sulfide + 4 Fe2+ + 2 L-Methionine + 2 5'-Deoxyadenosine + 2 Oxidized [2Fe-2S] ferredoxin (R12424, EC 2.8.1.8). Catalysed by lipoyl synthase: HCAG_01217.

[Heme biosynthesis, plants and bacteria, glutamate => heme (module M00121, partly present)]
Step 1: L-Glutamate => L-Glutamyl-tRNA(Glu). tRNA(Glu) + L-Glutamate + ATP <=> L-Glutamyl-tRNA(Glu) + Diphosphate + AMP (R05578, EC 6.1.1.17). Catalysed by glutamyl-tRNA synthetase: HCAG_01919, HCAG_06432.
Step 2: L-Glutamyl-tRNA(Glu) => (S)-4-Amino-5-oxopentanoate. Reaction R04109. No gene is listed for this step.
Step 3: (S)-4-Amino-5-oxopentanoate => 5-Aminolevulinate. 5-Aminolevulinate <=> (S)-4-Amino-5-oxopentanoate (R02272, EC 5.4.3.8). Catalysed by glutamate-1-semialdehyde 2,1-aminomutase: HCAG_06303.
Step 4: 5-Aminolevulinate => Porphobilinogen. 2 5-Aminolevulinate <=> Porphobilinogen + 2 H2O (R00036, EC 4.2.1.24). Catalysed by porphobilinogen synthase: HCAG_02020.
Step 5: Porphobilinogen => Hydroxymethylbilane. 4 Porphobilinogen + H2O <=> Hydroxymethylbilane + 4 Ammonia (R00084, EC 2.5.1.61). Catalysed by hydroxymethylbilane synthase: HCAG_02662.
Step 6: Hydroxymethylbilane => Uroporphyrinogen III. Hydroxymethylbilane <=> Uroporphyrinogen III + H2O (R03165, EC 4.2.1.75). Catalysed by uroporphyrinogen-III synthase: HCAG_05249.
Step 7: Uroporphyrinogen III => Coproporphyrinogen III. Reaction R03197. No gene is listed for this step.
Step 8: Coproporphyrinogen III => Protoporphyrinogen IX. Coproporphyrinogen III + Oxygen <=> Protoporphyrinogen IX + 2 CO2 + 2 H2O (R03220, EC 1.3.3.3). Catalysed by coproporphyrinogen III oxidase: HCAG_01404.
Step 9: Protoporphyrinogen IX => Protoporphyrin. Protoporphyrinogen IX + 3 Oxygen <=> Protoporphyrin + 3 Hydrogen peroxide (R03222, EC 1.3.3.4). Catalysed by protoporphyrinogen/coproporphyrinogen III oxidase: HCAG_05923.
Step 10: Protoporphyrin => Heme. Protoporphyrin + Fe2+ <=> Heme + 2 H+ (R00310, EC 4.98.1.1). Catalysed by protoporphyrin/coproporphyrin ferrochelatase: HCAG_02951.

[Riboflavin biosynthesis, fungi, GTP => riboflavin/FMN/FAD (module M00911, partly present)]
Step 1: GTP => 2,5-Diamino-6-(5-phospho-D-ribosylamino)pyrimidin-4(3H)-one. GTP + 4 H2O <=> Formate + 2,5-Diamino-6-(5-phospho-D-ribosylamino)pyrimidin-4(3H)-one + 2 Orthophosphate (R00425, EC 3.5.4.25). Catalysed by GTP cyclohydrolase II: HCAG_08434.
Step 2: 2,5-Diamino-6-(5-phospho-D-ribosylamino)pyrimidin-4(3H)-one => 2,5-Diamino-6-(5-phospho-D-ribitylamino)pyrimidin-4(3H)-one. 2,5-Diamino-6-(5-phospho-D-ribosylamino)pyrimidin-4(3H)-one + NADH + H+ <=> 2,5-Diamino-6-(5-phospho-D-ribitylamino)pyrimidin-4(3H)-one + NAD+ (R09375, EC 1.1.1.302). Catalysed by 2,5-diamino-6-(ribosylamino)-4(3H)-pyrimidinone 5'-phosphate reductase: HCAG_07670. Alternatively: 2,5-Diamino-6-(5-phospho-D-ribosylamino)pyrimidin-4(3H)-one + NADPH + H+ <=> 2,5-Diamino-6-(5-phospho-D-ribitylamino)pyrimidin-4(3H)-one + NADP+ (R09376, EC 1.1.1.302). Catalysed by 2,5-diamino-6-(ribosylamino)-4(3H)-pyrimidinone 5'-phosphate reductase: HCAG_07670.
Step 3: 2,5-Diamino-6-(5-phospho-D-ribitylamino)pyrimidin-4(3H)-one => 5-Amino-6-(5'-phospho-D-ribitylamino)uracil. Reaction R09377. No gene is listed for this step.
Step 4: 5-Amino-6-(5'-phospho-D-ribitylamino)uracil => 5-Amino-6-(1-D-ribitylamino)uracil. Reaction R07280. No gene is listed for this step.
Step 5: New starting compound: D-Ribulose 5-phosphate => L-3,4-Dihydroxybutan-2-one 4-phosphate. D-Ribulose 5-phosphate <=> L-3,4-Dihydroxybutan-2-one 4-phosphate + Formate (R07281, EC 4.1.99.12). Catalysed by 3,4-dihydroxy 2-butanone 4-phosphate synthase: HCAG_05206.
Step 6: 5-Amino-6-(1-D-ribitylamino)uracil + L-3,4-Dihydroxybutan-2-one 4-phosphate => 6,7-Dimethyl-8-(D-ribityl)lumazine. 5-Amino-6-(1-D-ribitylamino)uracil + L-3,4-Dihydroxybutan-2-one 4-phosphate <=> 6,7-Dimethyl-8-(D-ribityl)lumazine + 2 H2O + Orthophosphate (R04457, EC 2.5.1.78). Catalysed by 6,7-dimethyl-8-ribityllumazine synthase: HCAG_04089.
Step 7: 6,7-Dimethyl-8-(D-ribityl)lumazine => Riboflavin. 2 6,7-Dimethyl-8-(D-ribityl)lumazine <=> Riboflavin + 5-Amino-6-(1-D-ribitylamino)uracil (R00066, EC 2.5.1.9). Catalysed by riboflavin synthase: HCAG_00061.
Step 8: Riboflavin => FMN. ATP + Riboflavin <=> ADP + FMN (R00549, EC 2.7.1.26). Catalysed by riboflavin kinase: HCAG_03672.
Step 9: FMN => FAD. ATP + FMN <=> Diphosphate + FAD (R00161, EC 2.7.7.2). Catalysed by FAD synthetase: HCAG_01085, HCAG_01086.

[Siroheme biosynthesis, glutamyl-tRNA => siroheme (module M00846, partly present)]
Step 1: L-Glutamyl-tRNA(Glu) => (S)-4-Amino-5-oxopentanoate. Reaction R04109. No gene is listed for this step.
Step 2: (S)-4-Amino-5-oxopentanoate => 5-Aminolevulinate. Reaction R02272 (HCAG_06303), as in step 3 of module M00121.
Step 3: 5-Aminolevulinate => Porphobilinogen. Reaction R00036 (HCAG_02020), as in step 4 of module M00121.
Step 4: Porphobilinogen => Hydroxymethylbilane. Reaction R00084 (HCAG_02662), as in step 5 of module M00121.
Step 5: Hydroxymethylbilane => Uroporphyrinogen III. Reaction R03165 (HCAG_05249), as in step 6 of module M00121.
Step 6: Uroporphyrinogen III => Precorrin 2. 2 S-Adenosyl-L-methionine + Uroporphyrinogen III <=> 2 S-Adenosyl-L-homocysteine + Precorrin 2 (R03194, EC 2.1.1.107). Catalysed by uroporphyrin-III C-methyltransferase: HCAG_01224.
Step 7: Precorrin 2 => Sirohydrochlorin. Precorrin 2 + NAD+ <=> Sirohydrochlorin + NADH + H+ (R03947, EC 1.3.1.76). Catalysed by precorrin-2 dehydrogenase / sirohydrochlorin ferrochelatase: HCAG_03974.
Step 8: Sirohydrochlorin => Siroheme. Siroheme + 2 H+ <=> Fe2+ + Sirohydrochlorin (R02864, EC 4.99.1.4). Catalysed by precorrin-2 dehydrogenase / sirohydrochlorin ferrochelatase: HCAG_03974.

[NAD biosynthesis, tryptophan => quinolinate => NAD (module M00912, partly present)]
Step 1: L-Tryptophan => L-Formylkynurenine. L-Tryptophan + Oxygen <=> L-Formylkynurenine (R00678, EC 1.13.11.52). Catalysed by indoleamine 2,3-dioxygenase: HCAG_01148, HCAG_04432.
Step 2: L-Formylkynurenine => L-Kynurenine. Reaction R01959. No gene is listed for this step.
Step 3: L-Kynurenine => 3-Hydroxy-L-kynurenine. L-Kynurenine + Oxygen + NADPH + H+ <=> 3-Hydroxy-L-kynurenine + NADP+ + H2O (R01960, EC 1.14.13.9). Catalysed by kynurenine 3-monooxygenase: HCAG_07792.
Step 4: 3-Hydroxy-L-kynurenine => 3-Hydroxyanthranilate. 3-Hydroxy-L-kynurenine + H2O <=> 3-Hydroxyanthranilate + L-Alanine (R02668, EC 3.7.1.3). Catalysed by kynureninase: HCAG_08085.
Step 5: 3-Hydroxyanthranilate => 2-Amino-3-carboxymuconate semialdehyde. 3-Hydroxyanthranilate + Oxygen <=> 2-Amino-3-carboxymuconate semialdehyde (R02665, EC 1.13.11.6). Catalysed by 3-hydroxyanthranilate 3,4-dioxygenase: HCAG_02751.
Step 6: 2-Amino-3-carboxymuconate semialdehyde => Quinolinate. Quinolinate + H2O <=> 2-Amino-3-carboxymuconate semialdehyde (R04293). Non-enzymatic.
Step 7: Quinolinate => Nicotinate D-ribonucleotide. Nicotinate D-ribonucleotide + Diphosphate + CO2 <=> Quinolinate + 5-Phospho-alpha-D-ribose 1-diphosphate (R03348, EC 2.4.2.19). Catalysed by nicotinate-nucleotide pyrophosphorylase (carboxylating): HCAG_03497.
Step 8: Nicotinate D-ribonucleotide => Deamino-NAD+. ATP + Nicotinate D-ribonucleotide <=> Diphosphate + Deamino-NAD+ (R03005, EC 2.7.7.1, 2.7.7.18). Catalysed by nicotinamide mononucleotide adenylyltransferase: HCAG_05747.
Step 9: Deamino-NAD+ => NAD+. ATP + Deamino-NAD+ + L-Glutamine + H2O <=> AMP + Diphosphate + NAD+ + L-Glutamate (R00257, EC 6.3.5.1). Catalysed by NAD+ synthase (glutamine-hydrolysing): HCAG_05021.

[Heme biosynthesis, bacteria, glutamyl-tRNA => coproporphyrin III => heme (module M00926, partly present)]
Step 1: L-Glutamyl-tRNA(Glu) => (S)-4-Amino-5-oxopentanoate. Reaction R04109. No gene is listed for this step.
Step 2: (S)-4-Amino-5-oxopentanoate => 5-Aminolevulinate. Reaction R02272 (HCAG_06303), as in step 3 of module M00121.
Step 3: 5-Aminolevulinate => Porphobilinogen. Reaction R00036 (HCAG_02020), as in step 4 of module M00121.
Step 4: Porphobilinogen => Hydroxymethylbilane. Reaction R00084 (HCAG_02662), as in step 5 of module M00121.
Step 5: Hydroxymethylbilane => Uroporphyrinogen III. Reaction R03165 (HCAG_05249), as in step 6 of module M00121.
Step 6: Uroporphyrinogen III => Coproporphyrinogen III. Reaction R03197. No gene is listed for this step.
Step 7: Coproporphyrinogen III => Coproporphyrin III. Coproporphyrinogen III + 3 Oxygen <=> Coproporphyrin III + 3 Hydrogen peroxide (R04178, EC 1.3.3.15). Catalysed by protoporphyrinogen/coproporphyrinogen III oxidase: HCAG_05923.
Step 8: Coproporphyrin III => Fe-coproporphyrin III. Fe-coproporphyrin III + 2 H+ <=> Coproporphyrin III + Fe2+ (R11329, EC 4.99.1.9). Catalysed by protoporphyrin/coproporphyrin ferrochelatase: HCAG_02951.
Step 9: Fe-coproporphyrin III => Heme. Reaction R11522. No gene is listed for this step.

[De novo pyrimidine biosynthesis, glutamine (+ PRPP) => UMP (module M00051, partly present)]
Step 1: L-Glutamine => Carbamoyl phosphate. 2 ATP + L-Glutamine + HCO3- + H2O <=> 2 ADP + Orthophosphate + L-Glutamate + Carbamoyl phosphate (R00575, EC 6.3.5.5). Catalysed by carbamoyl-phosphate synthase large subunit: HCAG_02700; carbamoyl-phosphate synthase small subunit: HCAG_01939; carbamoyl-phosphate synthase / aspartate carbamoyltransferase: HCAG_08357.
Step 2: Carbamoyl phosphate => N-Carbamoyl-L-aspartate. Carbamoyl phosphate + L-Aspartate <=> Orthophosphate + N-Carbamoyl-L-aspartate (R01397, EC 2.1.3.2). Catalysed by carbamoyl-phosphate synthase / aspartate carbamoyltransferase: HCAG_08357.
Step 3: N-Carbamoyl-L-aspartate => (S)-Dihydroorotate. (S)-Dihydroorotate + H2O <=> N-Carbamoyl-L-aspartate (R01993, EC 3.5.2.3). Catalysed by dihydroorotase: HCAG_03216.
Step 4: (S)-Dihydroorotate => Orotate. (S)-Dihydroorotate + Quinone <=> Orotate + Hydroquinone (R01868, EC 1.3.5.2). Catalysed by dihydroorotate dehydrogenase: HCAG_08741.
Step 5: Orotate + 5-Phospho-alpha-D-ribose 1-diphosphate => Orotidine 5'-phosphate. Orotidine 5'-phosphate + Diphosphate <=> Orotate + 5-Phospho-alpha-D-ribose 1-diphosphate (R01870, EC 2.4.2.10). Catalysed by orotate phosphoribosyltransferase: HCAG_04136.
Step 6: Orotidine 5'-phosphate => UMP. Reaction R00965. No gene is listed for this step.

[Coenzyme A biosynthesis, pantothenate => CoA (module M00120, partly present)]
Step 1: Pantothenate => D-4'-Phosphopantothenate. ATP + Pantothenate <=> ADP + D-4'-Phosphopantothenate (R03018, EC 2.7.1.33). Catalysed by type II pantothenate kinase: HCAG_07264.
Step 2: D-4'-Phosphopantothenate => (R)-4'-Phosphopantothenoyl-L-cysteine. ATP + D-4'-Phosphopantothenate + L-Cysteine <=> AMP + Diphosphate + (R)-4'-Phosphopantothenoyl-L-cysteine (R04230, EC 6.3.2.51). Catalysed by phosphopantothenate---cysteine ligase (ATP): HCAG_07269.
Step 3: (R)-4'-Phosphopantothenoyl-L-cysteine => Pantetheine 4'-phosphate. (R)-4'-Phosphopantothenoyl-L-cysteine <=> Pantetheine 4'-phosphate + CO2 (R03269, EC 4.1.1.36). Catalysed by phosphopantothenoylcysteine decarboxylase: HCAG_07862.
Step 4: Pantetheine 4'-phosphate => Dephospho-CoA. Reaction R03035. No gene is listed for this step.
Step 5: Dephospho-CoA => CoA. ATP + Dephospho-CoA <=> ADP + CoA (R00130, EC 2.7.1.24). Catalysed by dephospho-CoA kinase: HCAG_00339.

[Pyrimidine ribonucleotide biosynthesis, UMP => UDP/UTP,CDP/CTP (module M00052, partly present)]
Step 1: UMP <=> UDP. ATP + UMP <=> ADP + UDP (R00158, EC 2.7.4.14). Catalysed by UMP-CMP kinase: HCAG_06410.
Step 2: UDP <=> UTP. ATP + UDP <=> ADP + UTP (R00156, EC 2.7.4.6). Catalysed by nucleoside-diphosphate kinase: HCAG_00544.
Step 3: UTP => CTP. Reaction R00571 or R00573. No gene is listed for this step.
Step 4: CTP <=> CDP. ATP + CDP <=> ADP + CTP (R00570, EC 2.7.4.6). Catalysed by nucleoside-diphosphate kinase: HCAG_00544.

[Pantothenate biosynthesis, valine/L-aspartate => pantothenate (module M00119, partly present)]
Step 1: L-Valine <=> 3-Methyl-2-oxobutanoic acid. L-Valine + 2-Oxoglutarate <=> 3-Methyl-2-oxobutanoic acid + L-Glutamate (R01214, EC 2.6.1.42). Catalysed by branched-chain amino acid aminotransferase: HCAG_03302, HCAG_08945.
Step 2: 3-Methyl-2-oxobutanoic acid => 2-Dehydropantoate. 5,10-Methylenetetrahydrofolate + 3-Methyl-2-oxobutanoic acid + H2O <=> Tetrahydrofolate + 2-Dehydropantoate (R01226, EC 2.1.2.11). Catalysed by 3-methyl-2-oxobutanoate hydroxymethyltransferase: HCAG_05833.
Step 3: 2-Dehydropantoate => (R)-Pantoate. Reaction R02472. No gene is listed for this step.
Step 4: New starting compound: L-Aspartate => beta-Alanine. Reaction R00489. No gene is listed for this step.
Step 5: (R)-Pantoate + beta-Alanine => Pantothenate. ATP + (R)-Pantoate + beta-Alanine <=> AMP + Diphosphate + Pantothenate (R02473, EC 6.3.2.1). Catalysed by pantoate--beta-alanine ligase: HCAG_00921.

[Glutathione biosynthesis, glutamate => glutathione (module M00118, partly present)]
Step 1: L-Glutamate => gamma-L-Glutamyl-L-cysteine. ATP + L-Glutamate + L-Cysteine <=> ADP + Orthophosphate + gamma-L-Glutamyl-L-cysteine (R00894, EC 6.3.2.2). Catalysed by glutamate---cysteine ligase catalytic subunit: HCAG_01120.
Step 2: gamma-L-Glutamyl-L-cysteine => Glutathione. ATP + gamma-L-Glutamyl-L-cysteine + Glycine <=> ADP + Orthophosphate + Glutathione (R00497, EC 6.3.2.3). Catalysed by glutathione synthase: HCAG_09033.

[Further reactions]
Malonyl-[acp] methyl ester => 3-Ketoglutaryl-[acp] methyl ester. Malonyl-[acp] methyl ester + Malonyl-[acyl-carrier protein] <=> 3-Ketoglutaryl-[acp] methyl ester + CO2 + Acyl-carrier protein (R10115, EC 2.3.1.179). Catalysed by 3-oxoacyl-[acyl-carrier-protein] synthase II: HCAG_07295.
3-Ketoglutaryl-[acp] methyl ester => 3-Hydroxyglutaryl-[acp] methyl ester. 3-Ketoglutaryl-[acp] methyl ester + NADPH + H+ <=> 3-Hydroxyglutaryl-[acp] methyl ester + NADP+ (R10116, EC 1.1.1.100). Catalysed by 3-oxoacyl-[acyl-carrier protein] reductase: HCAG_00118.
Glutaryl-[acp] methyl ester => 3-Ketopimeloyl-[acp] methyl ester. Glutaryl-[acp] methyl ester + Malonyl-[acyl-carrier protein] <=> 3-Ketopimeloyl-[acp] methyl ester + CO2 + Acyl-carrier protein (R10119, EC 2.3.1.179). Catalysed by 3-oxoacyl-[acyl-carrier-protein] synthase II: HCAG_07295.
3-Ketopimeloyl-[acp] methyl ester => 3-Hydroxypimeloyl-[acp] methyl ester. 3-Ketopimeloyl-[acp] methyl ester + NADPH + H+ <=> 3-Hydroxypimeloyl-[acp] methyl ester + NADP+ (R10120, EC 1.1.1.100). Catalysed by 3-oxoacyl-[acyl-carrier protein] reductase: HCAG_00118.
2-Methoxy-6-all-trans-polyprenyl-1,4-benzoquinol => 5-Methoxy-2-methyl-3-(all-trans-polyprenyl)benzene-1,4-diol. S-Adenosyl-L-methionine + 2-Methoxy-6-all-trans-polyprenyl-1,4-benzoquinol <=> S-Adenosyl-L-homocysteine + 5-Methoxy-2-methyl-3-(all-trans-polyprenyl)benzene-1,4-diol (R09737, EC 2.1.1.201). Catalysed by 2-methoxy-6-polyprenyl-1,4-benzoquinol methylase: HCAG_05752.
3-Methoxy-4-hydroxy-5-polyprenylbenzoate => 2-Polyprenyl-6-methoxyphenol. 3-Methoxy-4-hydroxy-5-polyprenylbenzoate <=> 2-Polyprenyl-6-methoxyphenol + CO2 (R08772, EC 4.1.1.130). Catalysed by 4-hydroxy-3-methoxy-5-polyprenylbenzoate decarboxylase: HCAG_01569.
2-Polyprenyl-3-methyl-6-methoxy-1,4-benzoquinone => 2-Polyprenyl-3-methyl-5-hydroxy-6-methoxy-1,4-benzoquinone. 2-Polyprenyl-3-methyl-6-methoxy-1,4-benzoquinone + NADH + Oxygen <=> 2-Polyprenyl-3-methyl-5-hydroxy-6-methoxy-1,4-benzoquinone + NAD+ + H2O (R13408, EC 1.14.13.253). Catalysed by 3-demethoxyubiquinone 3-hydroxylase (NADH): HCAG_08844.
D-Fructose 6-phosphate => D-Mannose 6-phosphate. D-Mannose 6-phosphate <=> D-Fructose 6-phosphate (R00772, EC 5.3.1.8). Catalysed by mannose-6-phosphate isomerase: HCAG_08436.
D-Mannose 6-phosphate <=> D-Mannose 1-phosphate (R01818, EC 5.4.2.8). Catalysed by phosphomannomutase: HCAG_04139.
D-Mannose 1-phosphate => GDP-mannose. GTP + D-Mannose 1-phosphate <=> Diphosphate + GDP-mannose (R00885, EC 2.7.7.13). Catalysed by mannose-1-phosphate guanylyltransferase: HCAG_01552, HCAG_05711.
Glycine => 5-Aminolevulinate. Succinyl-CoA + Glycine <=> 5-Aminolevulinate + CoA + CO2 (R00830, EC 2.3.1.37). Catalysed by 5-aminolevulinate synthase: HCAG_01937.
6-(Hydroxymethyl)-7,8-dihydropterin => Dihydropteroate. 6-(Hydroxymethyl)-7,8-dihydropterin + 4-Aminobenzoate <=> Dihydropteroate + H2O (R03066, EC 2.5.1.15). Catalysed by 2-amino-4-hydroxy-6-hydroxymethyldihydropteridine diphosphokinase / dihydropteroate synthase: HCAG_08187.
6-Hydroxymethyl-7,8-dihydropterin diphosphate => Dihydropteroate. 6-Hydroxymethyl-7,8-dihydropterin diphosphate + 4-Aminobenzoate <=> Diphosphate + Dihydropteroate (R03067, EC 2.5.1.15). Catalysed by 2-amino-4-hydroxy-6-hydroxymethyldihydropteridine diphosphokinase / dihydropteroate synthase: HCAG_08187.
Dihydropteroate => Dihydrofolate. ATP + Dihydropteroate + L-Glutamate <=> ADP + Orthophosphate + Dihydrofolate (R02237, EC 6.3.2.12, 6.3.2.17). Catalysed by folylpolyglutamate synthase: HCAG_04644, HCAG_06260, HCAG_08055, HCAG_08716; dihydrofolate synthase: HCAG_03334.
D-Glucose 1-phosphate => UDP-glucose. UTP + D-Glucose 1-phosphate <=> Diphosphate + UDP-glucose (R00289, EC 2.7.7.9). Catalysed by UTP--glucose-1-phosphate uridylyltransferase: HCAG_04467.
L-Gulonate => L-Gulono-1,4-lactone. L-Gulono-1,4-lactone + H2O <=> L-Gulonate (R02933, EC 3.1.1.17). Catalysed by gluconolactonase: HCAG_03025.
2-Oxo-3-hydroxy-4-phosphobutanoate <=> O-Phospho-4-hydroxy-L-threonine. O-Phospho-4-hydroxy-L-threonine + 2-Oxoglutarate <=> 2-Oxo-3-hydroxy-4-phosphobutanoate + L-Glutamate (R05085, EC 2.6.1.52). Catalysed by phosphoserine aminotransferase: HCAG_06856.
Pyridoxine phosphate => Pyridoxal phosphate. Pyridoxine phosphate + Oxygen <=> Hydrogen peroxide + Pyridoxal phosphate (R00278, EC 1.4.3.5). Catalysed by pyridoxamine 5'-phosphate oxidase: HCAG_00924.
GTP => (8S)-3',8-Cyclo-7,8-dihydroguanosine 5'-triphosphate. GTP + S-Adenosyl-L-methionine + Reduced acceptor <=> (8S)-3',8-Cyclo-7,8-dihydroguanosine 5'-triphosphate + 5'-Deoxyadenosine + L-Methionine + Acceptor (R09394, EC 4.1.99.22). Catalysed by GTP 3',8-cyclase: HCAG_02176.
3-Aminopropanal => beta-Alanine. 3-Aminopropanal + NAD+ + H2O <=> beta-Alanine + NADH + H+ (R00904, EC 1.2.1.3). Catalysed by aldehyde dehydrogenase (NAD+): HCAG_06205, HCAG_08367.
8-Amino-7-(carboxyamino)nonanoate => Dethiobiotin. 8-Amino-7-(carboxyamino)nonanoate + ATP <=> Dethiobiotin + ADP + Orthophosphate (R12934, EC 6.3.3.3). Catalysed by bifunctional dethiobiotin synthetase / spermidine---8-amino-7-oxononanoate transaminase: HCAG_05726.
[Lipoyl-carrier protein E2]-N6-octanoyl-L-lysine => Enzyme N6-(dihydrolipoyl)lysine. [Lipoyl-carrier protein E2]-N6-octanoyl-L-lysine + [Fe-S] cluster scaffold protein carrying a [4Fe-4S]2+ cluster + 2 S-Adenosyl-L-methionine + 2 Reduced [2Fe-2S] ferredoxin + 8 H+ <=> Enzyme N6-(dihydrolipoyl)lysine + [Fe-S] cluster scaffold protein + 2 Hydrogen sulfide + 4 Fe2+ + 2 L-Methionine + 2 5'-Deoxyadenosine + 2 Oxidized [2Fe-2S] ferredoxin (R12423, EC 2.8.1.8). Catalysed by lipoyl synthase: HCAG_01217.
D-Ribose 5-phosphate + D-Glyceraldehyde 3-phosphate + L-Glutamine => Pyridoxal phosphate. D-Ribose 5-phosphate + D-Glyceraldehyde 3-phosphate + L-Glutamine <=> Pyridoxal phosphate + L-Glutamate + 3 H2O + Orthophosphate (R10089, EC 4.3.3.6). Catalysed by pyridoxal 5'-phosphate synthase pdxS subunit: HCAG_02994; pyridoxal 5'-phosphate synthase pdxT subunit: HCAG_07340.
7,8-Dihydroneopterin 3'-triphosphate => 7,8-Dihydroneopterin. 7,8-Dihydroneopterin 3'-triphosphate + 3 H2O <=> 7,8-Dihydroneopterin + 3 Orthophosphate (R04620, EC 3.1.3.1). Catalysed by alkaline phosphatase: HCAG_04549; alkaline phosphatase D: HCAG_00568, HCAG_02601, HCAG_03183.
Chorismate => 4-Amino-4-deoxychorismate. Chorismate + L-Glutamine <=> 4-Amino-4-deoxychorismate + L-Glutamate (R01716, EC 2.6.1.85). Catalysed by para-aminobenzoate synthetase: HCAG_08220.
4-Amino-4-deoxychorismate => 4-Aminobenzoate. 4-Amino-4-deoxychorismate <=> 4-Aminobenzoate + Pyruvate (R05553, EC 4.1.3.38). Catalysed by 4-amino-4-deoxychorismate lyase: HCAG_08881, HCAG_08884.
Phylloquinone => Phylloquinol. Phylloquinone + NADH + H+ <=> Phylloquinol + NAD+ (R03816, EC 1.6.5.2). Catalysed by NAD(P)H dehydrogenase (quinone): HCAG_04745.
Heme O => Heme A. Heme O + H2O + 2 Acceptor <=> Heme A + 2 Reduced acceptor (R07412, EC 1.17.99.9). Catalysed by heme a synthase: HCAG_05715.
GTP => 7,8-Dihydroneopterin 3'-triphosphate. GTP + H2O <=> 7,8-Dihydroneopterin 3'-triphosphate + Formate (R00424, EC 3.5.4.16). Catalysed by GTP cyclohydrolase IA: HCAG_00487.
4-Methyl-5-(2-phosphooxyethyl)thiazole + 4-Amino-5-hydroxymethyl-2-methylpyrimidine diphosphate => Thiamin monophosphate. 4-Amino-5-hydroxymethyl-2-methylpyrimidine diphosphate + 4-Methyl-5-(2-phosphooxyethyl)thiazole <=> Diphosphate + Thiamin monophosphate (R03223, EC 2.5.1.3). Catalysed by thiamine-phosphate diphosphorylase / hydroxyethylthiazole kinase: HCAG_07304.
Menaquinone => Menaquinol. Menaquinone + H+ + NADH <=> Menaquinol + NAD+ (R02964, EC 1.6.5.2). Catalysed by NAD(P)H dehydrogenase (quinone): HCAG_04745.
NAD+ => NADP+. ATP + NAD+ <=> ADP + NADP+ (R00104, EC 2.7.1.23). Catalysed by NAD+ kinase: HCAG_02545, HCAG_07212.
6-Hydroxymethyl-7,8-dihydropterin diphosphate => N-[(7,8-Dihydropterin-6-yl)methyl]-4-(beta-D-ribofuranosyl)aniline 5'-phosphate. 6-Hydroxymethyl-7,8-dihydropterin diphosphate + 4-(beta-D-Ribofuranosyl)aniline 5'-phosphate <=> N-[(7,8-Dihydropterin-6-yl)methyl]-4-(beta-D-ribofuranosyl)aniline 5'-phosphate + Diphosphate (R10339, EC 2.5.1.105). Catalysed by 7,8-dihydropterin-6-yl-methyl-4-(beta-D-ribofuranosyl)aminobenzene 5'-phosphate synthase: HCAG_08084.
Tetrahydrofolate <=> THF-L-glutamate. ATP + Tetrahydrofolate + L-Glutamate <=> ADP + Orthophosphate + THF-L-glutamate (R00942, EC 6.3.2.17). Catalysed by folylpolyglutamate synthase: HCAG_04644, HCAG_06260, HCAG_08055, HCAG_08716.
Thiamine => 5-(2-Hydroxyethyl)-4-methylthiazole + 4-Amino-5-hydroxymethyl-2-methylpyrimidine. Thiamine + H2O <=> 4-Amino-5-hydroxymethyl-2-methylpyrimidine + 5-(2-Hydroxyethyl)-4-methylthiazole + H+ (R02133, EC 3.5.99.2). Catalysed by hydroxymethylpyrimidine/phosphomethylpyrimidine kinase / thiaminase: HCAG_08708.
4-Amino-5-hydroxymethyl-2-methylpyrimidine => 4-Amino-2-methyl-5-(phosphooxymethyl)pyrimidine. ATP + 4-Amino-5-hydroxymethyl-2-methylpyrimidine <=> ADP + 4-Amino-2-methyl-5-(phosphooxymethyl)pyrimidine (R03471, EC 2.7.1.49). Catalysed by hydroxymethylpyrimidine/phosphomethylpyrimidine kinase / thiaminase: HCAG_08708.
5-(2-Hydroxyethyl)-4-methylthiazole => 4-Methyl-5-(2-phosphooxyethyl)thiazole. ATP + 5-(2-Hydroxyethyl)-4-methylthiazole <=> ADP + 4-Methyl-5-(2-phosphooxyethyl)thiazole (R04448, EC 2.7.1.50). Catalysed by thiamine-phosphate diphosphorylase / hydroxyethylthiazole kinase: HCAG_07304.
Enzyme N6-(dihydrolipoyl)lysine <=> Enzyme N6-(lipoyl)lysine. Enzyme N6-(dihydrolipoyl)lysine + NAD+ <=> Enzyme N6-(lipoyl)lysine + NADH + H+ (R07618, EC 1.8.1.4). Catalysed by dihydrolipoyl dehydrogenase: HCAG_08825.
Pyridoxal <=> Pyridoxal phosphate. ATP + Pyridoxal <=> ADP + Pyridoxal phosphate (R00174, EC 2.7.1.35). Catalysed by pyridoxine kinase: HCAG_04775.
L-Methionine => S-Adenosyl-L-methionine. Orthophosphate + Diphosphate + S-Adenosyl-L-methionine <=> ATP + L-Methionine + H2O (R00177, EC 2.5.1.6). Catalysed by S-adenosylmethionine synthetase: HCAG_00397, HCAG_03428.
Nicotinate => Nicotinate D-ribonucleotide. Nicotinate D-ribonucleotide + Diphosphate + ADP + Orthophosphate <=> Nicotinate + 5-Phospho-alpha-D-ribose 1-diphosphate + ATP + H2O + H+ (R01724, EC 6.3.4.21). Catalysed by nicotinate phosphoribosyltransferase: HCAG_07935.
Pyridoxine <=> Pyridoxine phosphate. ATP + Pyridoxine <=> ADP + Pyridoxine phosphate (R01909, EC 2.7.1.35). Catalysed by pyridoxine kinase: HCAG_04775.
3-(4-Hydroxyphenyl)pyruvate => Homogentisate. 3-(4-Hydroxyphenyl)pyruvate + Oxygen <=> Homogentisate + CO2 (R02521, EC 1.13.11.27). Catalysed by 4-hydroxyphenylpyruvate dioxygenase: HCAG_01683, HCAG_05719.
L-Cysteine => [Enzyme]-S-sulfanylcysteine. [Enzyme]-cysteine + L-Cysteine <=> [Enzyme]-S-sulfanylcysteine + L-Alanine (R07460, EC 2.8.1.7). Catalysed by cysteine desulfurase: HCAG_01147.
THF-polyglutamate <=> THF-polyglutamate. ATP + THF-polyglutamate(n) + L-Glutamate <=> ADP + Orthophosphate + THF-polyglutamate(n+1) (R04241, EC 6.3.2.17). Catalysed by folylpolyglutamate synthase: HCAG_04644, HCAG_06260, HCAG_08055, HCAG_08716.

[Modules complete in this genome]
Adenine ribonucleotide biosynthesis, IMP => ADP,ATP (M00049)
C1-unit interconversion, eukaryotes (M00141)
Biotin biosynthesis, pimeloyl-ACP/CoA => biotin (M00123)
Lipoic acid biosynthesis, eukaryotes, octanoyl-ACP => dihydrolipoyl-H (M00882)
Pyridoxal phosphate biosynthesis, R5P + glyceraldehyde-3P + glutamine => pyridoxal-P (M00916)
Thiamine biosynthesis, pyridoxal-5P => TMP/thiamine/TPP (M00898)
